2702.513 (emmamglass/bacterialvaginosis_interactions): Glycerophospholipid metabolism
Organism: Gardnerella vaginalis
8 reactions and 4 genes.
The model file names no subsystems; reactions are grouped by the subsystem or pathway that their identifiers have in BiGG, VMH, KEGG or MetaCyc, so a group may be only a fragment of its pathway.
The model names genes by KEGG entries, such as xph:XppCFBP6546_13635. These are probably homologs, not this organism's own genes.

reaction | equation | compartment | EC | gene rule | PMID
rxn07267_c: cardiolipin synthase | 2 Phosphatidylglycerol <=> Glycerol + Cardiolipin | cytosol | 2.7.8.- | xph:XppCFBP6546_13635 | -
rxn06081_c: Cdp-Diacylglycerol:Phosphatidylglycerol 3-Phosphatidyltransferase | CDP-diacylglycerol + Phosphatidylglycerol <=> Cardiolipin + CMP + H+ | cytosol | 2.7.8.- | gva:HMPREF0424_0802 | -
rxn06043_c: CTP:phosphatidate cytidyltransferase | 1,2-diacyl-sn-glycerol 3-phosphate + CTP <=> PPi + CDP-diacylglycerol | cytosol | 2.7.7.41 | gva:HMPREF0424_0805 | -
rxn06045_c: CDPdiacylglycerol:sn-glycerol-3-phosphate 3-phosphatidyltransferase | Glycerol-3-phosphate + CDP-diacylglycerol <=> Phosphatidylglycerophosphate + CMP + H+ | cytosol | 2.7.8.5 | gva:HMPREF0424_1023 | -
rxn06079_c: Phosphatidylglycerol cholinephosphohydrolase | Phosphatidylglycerol + H2O <=> H+ + Glycerol-3-phosphate + 1,2-Diacyl-sn-glycerol | cytosol | 3.1.4.3 | - | -
rxn00616_c: sn-Glycerol-3-phosphate:(acceptor) 2-oxidoreductase | FAD + Glycerol-3-phosphate <=> Glycerone-phosphate + FADH2 | cytosol | 1.1.5.3, 1.1.99.5 | - | -
rxn00621_c: CTP:sn-glycerol-3-phosphate cytidylyltransferase | CTP + Glycerol-3-phosphate <=> PPi + CDPglycerol | cytosol | 2.7.7.39 | - | -
rxn01479_c: CTP:ethanolamine-phosphate cytidylyltransferase | CTP + Phosphoethanolamine <=> PPi + CDPethanolamine | cytosol | 2.7.7.14 | - | -